AGORA2 Pseudomonas stutzeri NF13: Purine catabolism
Organism: Pseudomonas stutzeri NF13
6 reactions and 12 genes.
Reactions are grouped by the subsystem they have in other AGORA2 strains.

1. 5aizc decarboxylase (5AIZCDC), EC 4.1.1.21
   5-amino-1-(5-phospho-D-ribosyl)imidazole-4-carboxylate + H+ → 5-amino-1-(5-phospho-D-ribosyl)imidazole + CO2  (cytoplasm)
   Genes: (B381_RS00565 and B381_RS00570) or B381_RS00565 or B381_RS00570

2. Adenosine Deaminase (ADA), EC 3.5.4.4
   Adenosine + H2O + H+ → Inosine + Ammonium  (cytoplasm)
   Genes: B381_RS03780

3. Allantoate amidinohydrolase (ALLTAH), EC 3.5.3.4
   allantoate + H2O ⇌ (-)-Ureidoglycolate + Urea  (cytoplasm)
   Genes: B381_RS02305

4. Guanine Deaminase (GUAD), EC 3.5.4.3
   Guanine + H2O + H+ → Ammonium + Xanthine  (cytoplasm)
   Genes: B381_RS02270 or B381_RS02240

5. xanthine phosphoribosyltransferase (XPPT), EC 2.4.2.22, 2.4.2.8
   5-Phospho-alpha-D-ribose 1-diphosphate + Xanthine → Diphosphate + Xanthosine 5-phosphate  (cytoplasm)
   Genes: B381_RS07990 or B381_RS00845

6. Xanthine:NAD+ Oxidoreductase (r0502), EC 1.17.1.4
   H2O + NAD+ + Xanthine → H+ + NADH + Urate  (cytoplasm)
   Genes: B381_RS11125 or B381_RS15250 or (B381_RS02255 and B381_RS02255 and B381_RS02260)